Galactose metabolism in Homo sapiens
Subsystem of Context-specific HBEC model from Recon3D via FASTCORE (MSBIDynamics/HMPV-Host-VBOF), a genome-scale metabolic model of Homo sapiens. It holds 7 reactions and 13 genes.

reaction | equation | compartment | EC | gene rule | PMID
GALOR: D-Galactose:NADP+ 1-Oxidoreductase | Proton + Nicotinamide Adenine Dinucleotide Phosphate - Reduced + D-Galactose <-> Nicotinamide Adenine Dinucleotide Phosphate + Galactitol | cytoplasm | 1.1.1.21 | AKR1B1 or AKR1A1 or AKR1A1 | 12704219
LACZe: B-Galactosidase, Extracellular | Water + Lactose -> D-Glucose + D-Galactose | extracellular | 3.2.1.23 | LCT or GLB1 | 5774109
UGALGTg: UDPgalactose:D-Glucose 4-Beta-D-Galactosyltransferase, Golgi Apparatus | Uridine-5'-Diphosphate-D-Galactose + D-Glucose -> Proton + Uridine Diphosphate + Lactose | Golgi | 2.4.1.22 | (LALBA and B4GALT1) or B4GALT2 or B4GALT2 | 11419947
GALU: UTP-Glucose-1-Phosphate Uridylyltransferase | Proton + D-Glucose 1-Phosphate + Uridine-5'-TrIphosphate <-> Diphosphate + Uridine-5'-Diphosphate-Glucose | cytoplasm | 2.7.7.9 | UGP2 or UGP2 | 9119383
UDPG4E: UDPglucose 4-Epimerase | Uridine-5'-Diphosphate-Glucose <-> Uridine-5'-Diphosphate-D-Galactose | cytoplasm | 5.1.3.2 | GALE or GALE | 11117433
HMR_8761: Ketohexokinase | Adenosine Triphosphate + D-Tagatose -> Proton + Adenosine Diphosphate + D-Tagatofuranose 6-Phosphate | cytoplasm | 2.7.1.3 | KHK | -
HMR_8762: Fructose-Bisphosphate Aldolase | D-Tagatofuranose 6-Phosphate <-> Dihydroxyacetone Phosphate + D-Glyceraldehyde | cytoplasm | 4.1.2.13 | ALDOC or ALDOB or ALDOA | -

Genes: AKR1B1, AKR1A1, LCT, GLB1, LALBA, B4GALT1, B4GALT2, UGP2, GALE, KHK, ALDOC, ALDOB, ALDOA